SRR9206042.asm1 (Gibbons-Lab/2021_microbiome_course_data): Iron uptake and metabolism
Organism: an organism or community that the file does not name
6 reactions and 4 genes.
The model file names no subsystems; reactions are grouped by the subsystem or pathway that their identifiers have in BiGG, VMH, KEGG or MetaCyc, so a group may be only a fragment of its pathway.

1. Iron transport from ferric dicitrate via ABC system  periplasm (FE3DCIT2abcpp)
   ATP [cytosol] + Fe(III)dicitrate [periplasm] + H2O [cytosol] → ADP [cytosol] + Fe(III)dicitrate [cytosol] + H+ [cytosol] + Phosphate [cytosol]
   Genes: k141_64_56 or (k141_44_354 and k141_44_355)

2. Ferric dicitrate chelation (FE3DCITCH)
   2 Citrate + Iron (Fe3+) ⇌ Fe(III)dicitrate  (cytosol)
   Genes: none (spontaneous)

3. Ferrypioverdine  Pputida specific  Ton dependent transport (FE3PYOVD2tonex)
   Ferrypyoverdine P putida KT2440 specific [extracellular space] + H+ [periplasm] → Ferrypyoverdine P putida KT2440 specific [periplasm] + H+ [cytosol]

4. Ferrypyoverdine  dissociation reduction  Pputida specific (FE3PYOVDDR2)
   2 Ferrypyoverdine P putida KT2440 specific + Reduced pyrroloquinoline-quinone ⇌ 2 Fe2+ + 2 H+ + Pyrroloquinoline-quinone + 2 Pyoverdine P putida specific  (periplasm)

5. Pyoverdine export system (PYOVD2tex)
   ATP [cytosol] + H2O [cytosol] + Pyoverdine P putida specific [periplasm] → ADP [cytosol] + H+ [cytosol] + Phosphate [cytosol] + Pyoverdine P putida specific [extracellular space]
   Genes: k141_32_9

6. Ferripyoverdine complex formation  P putida KT2440 specific (FE3PYOVDL2)
   Iron (Fe3+) + Pyoverdine P putida specific ⇌ Ferrypyoverdine P putida KT2440 specific  (extracellular space)
   Genes: none (spontaneous)

Genes: k141_64_56, k141_44_354, k141_44_355, k141_32_9